One subsystem of filtered-Reactions.tbl (DriesClose/Validation-PaRMMoSaHN), a genome-scale metabolic model of an organism or community that the file does not name: 3 reactions and 3 genes.

- H+ + NADH + Maleylacetate => NAD + 3-Oxoadipate in the cytosol. 3-oxoadipate:NAD+ oxidoreductase (EC 1.3.1.32), encoded by EGBHEG_04120 or EGBHEG_26430 or EGBHEG_26450.
- H+ + NADPH + Maleylacetate => NADP + 3-Oxoadipate in the cytosol. 3-oxoadipate:NADP+ oxidoreductase (EC 1.3.1.32), encoded by EGBHEG_04120 or EGBHEG_26430 or EGBHEG_26450.
- H+ + NADH + 5-Methylmaleylacetate => NAD + 2-Methyl-3-oxoadipate in the cytosol. maleylacetate reductase (EC 1.3.1.32), encoded by EGBHEG_04120 or EGBHEG_26430 or EGBHEG_26450.

Genes: EGBHEG_04120, EGBHEG_26430, EGBHEG_26450

Subsystem: gamma-resorcylate degradation I